iCBI676_SEED_model (TrinhLab/ctherm-gem): tRNA charging
Organism: an organism or community that the file does not name
20 reactions and 21 genes.
The model file names no subsystems; reactions are grouped by the subsystem or pathway that their identifiers have in BiGG, VMH, KEGG or MetaCyc, so a group may be only a fragment of its pathway.

1. L Tyrosine tRNATyr ligase AMP forming, EC 6.1.1.1
   ATP + tRNA(Tyr) + L-Tyrosine => PPi + L-Tyrosyl-tRNA(Tyr) + AMP + H+  (cytosol_0)
   Genes: CLO1313_RS07580_CDS_1

2. L Alanine tRNAAla ligase AMP forming, EC 6.1.1.7
   L-Alanine + tRNA(Ala) + ATP => L-Alanyl-tRNA + H+ + PPi + AMP  (cytosol_0)
   Genes: CLO1313_RS03875_CDS_1

3. L Arginine tRNAArg ligase AMP forming, EC 6.1.1.19
   ATP + L-Arginine + tRNA(Arg) => H+ + L-Arginyl-tRNA + AMP + PPi  (cytosol_0)
   Genes: CLO1313_RS13235_CDS_1

4. L Asparagine tRNAAsn ligase AMP forming, EC 6.1.1.22
   tRNA(Asn) + L-Asparagine + ATP => Asn-tRNA(Asn) + H+ + AMP + PPi  (cytosol_0)
   Genes: CLO1313_RS10955_CDS_1

5. L Cysteine tRNACys ligase AMP forming, EC 6.1.1.15, 6.1.1.16
   L-Cysteine + ATP + tRNA(Cys) => H+ + PPi + L-Cysteinyl-tRNA(Cys) + AMP  (cytosol_0)
   Genes: CLO1313_RS13835_CDS_1

6. L Glutamine tRNAGln ligase AMP forming, EC 6.1.1.18
   L-Glutamine + tRNA(Gln) + ATP => Gln-tRNA(Gln) + H+ + PPi + AMP  (cytosol_0)
   Genes: CLO1313_RS06610_CDS_1

7. glycine tRNAGly ligase AMP forming, EC 6.1.1.14
   ATP + Glycine + tRNA(Gly) => AMP + PPi + H+ + Glycyl-tRNA(Gly)  (cytosol_0)
   Genes: CLO1313_RS04830_CDS_1

8. L Histidine tRNAHis ligase AMP forming, EC 6.1.1.21
   tRNA(His) + ATP + L-Histidine => H+ + PPi + AMP + L-Histidyl-tRNA(His)  (cytosol_0)
   Genes: CLO1313_RS04720_CDS_1

9. L Isoleucine tRNAIle ligase AMP forming, EC 6.1.1.5
   ATP + tRNA(Ile) + L-Isoleucine => AMP + L-Isoleucyl-tRNA(Ile) + PPi + H+  (cytosol_0)
   Genes: CLO1313_RS07255_CDS_1

10. L Leucine tRNALeu ligase AMP forming, EC 6.1.1.4
   ATP + L-Leucine + tRNA(Leu) => PPi + AMP + H+ + L-Leucyl-tRNA  (cytosol_0)
   Genes: CLO1313_RS05200_CDS_1

11. Lysyl tRNA synthetase, EC 6.1.1.6
   ATP + L-Lysine + tRNA(Lys) => H+ + L-Lysine-tRNA (Lys) + PPi + AMP  (cytosol_0)
   Genes: CLO1313_RS02040_CDS_1

12. L Methionine tRNAMet ligase AMP forming, EC 6.1.1.10
   ATP + tRNA(Met) + L-Methionine => AMP + PPi + H+ + L-Methionyl-tRNA  (cytosol_0)
   Genes: CLO1313_RS13995_CDS_1

13. L Phenylalanine tRNAAla ligase AMP forming, EC 6.1.1.20
   ATP + tRNA(Phe) + L-Phenylalanine => AMP + L-Phenylalanyl-tRNA(Phe) + PPi + H+  (cytosol_0)
   Genes: CLO1313_RS10215_CDS_1 or CLO1313_RS10210_CDS_1

14. L proline tRNAPro ligase AMP forming, EC 6.1.1.15
   ATP + tRNA(Pro) + L-Proline => AMP + PPi + L-Prolyl-tRNA(Pro) + 2 H+  (cytosol_0)
   Genes: CLO1313_RS02525_CDS_1

15. L Serine tRNASer ligase AMP forming, EC 6.1.1.11
   tRNA(Ser) + L-Serine + ATP => 2 H+ + L-Seryl-tRNA(Ser) + AMP + PPi  (cytosol_0)
   Genes: CLO1313_RS00060_CDS_1

16. L Threonine tRNAThr ligase AMP forming, EC 6.1.1.3
   ATP + tRNA(Thr) + L-Threonine => PPi + AMP + 2 H+ + L-Threonyl-tRNA(Thr)  (cytosol_0)
   Genes: CLO1313_RS05240_CDS_1

17. L Tryptophan tRNATrp ligase AMP forming, EC 6.1.1.2
   ATP + tRNA(Trp) + L-Tryptophan => PPi + L-Tryptophanyl-tRNA(Trp) + AMP + H+  (cytosol_0)
   Genes: CLO1313_RS07755_CDS_1

18. L Valine tRNAVal ligase AMP forming, EC 6.1.1.9
   tRNA(Val) + ATP + L-Valine => H+ + L-Valyl-tRNA(Val) + AMP + PPi  (cytosol_0)
   Genes: CLO1313_RS09625_CDS_1

19. L Aspartate tRNAAsp ligase AMP forming, EC 6.1.1.12, 6.1.1.23
   ATP + tRNA(Asp) + L-Aspartate => PPi + AMP + L-Aspartyl-tRNA(Asp) + H+  (cytosol_0)
   Genes: CLO1313_RS04725_CDS_1 or CLO1313_RS11720_CDS_1

20. CustomReaction, EC 6.1.1.11
   L-Serine + tRNA(SeCys) + ATP => L-Seryl-tRNA(Sec) + 4 H+ + PPi + AMP  (cytosol_0)
   Genes: CLO1313_RS00060_CDS_1